Shigellosis - Wigglesworthia glossinidia endosymbiont of Glossina brevipalpis
KEGG pathway wbr05131
Organism: Wigglesworthia glossinidia endosymbiont of Glossina brevipalpis (Prokaryotes > Bacteria > Enterobacteria > Wigglesworthia)
Genes are placed on KEGG's reference pathway by orthology. The organism may not use every step.
Class: Human Diseases > Infectious disease: bacterial

## Genes
  fliC: Cellular processes [K02406]
